Generated by homology with MetaCyc database (JunGeng/Microbiota-D3): poly(ribitol phosphate) wall teichoic acid biosynthesis II (S. aureus)
Organism: Amedibacillus dolichus DSM 3991
3 reactions and 3 genes.

reaction | equation | compartment | EC | gene rule | PMID
GLCNACPTRANS-RXN: undecaprenyl-phosphate N-acetylglucosaminyl 1-phosphate transferase;UDP-N-acetylglucosaminemdashundecaprenyl-phosphate N-acetylglucosaminephosphotransferase | di-trans,octa-cis-undecaprenyl phosphate + UDP-N-acetyl-alpha-D-glucosamine -> N-acetyl-alpha-D-glucosaminyldiphospho-ditrans,octacis-undecaprenol + UMP | system | 2.7.8.33 | EUBDOL_RS09935 [WP_004800818.1] | -
2.7.7.39-RXN: glycerol-3-phosphate cytidylyltransferase | CTP + sn-glycerol 3-phosphate + H+ -> CDP-glycerol + diphosphate | system | 2.7.7.39 | WP_022421068.1 | -
TRANS-RXN-314: teichoic acid transporter | ATP + H2O -> ADP + H+ + phosphate | system | - | EUBDOL_RS10155 [WP_004800870.1] | -